Sphingolipid metabolism - Xylella fastidiosa subsp. fastidiosa GB514
KEGG pathway xff00600
Organism: Xylella fastidiosa subsp. fastidiosa GB514 (Prokaryotes > Bacteria > other Gammaproteobacteria > Xylella)
Genes are placed on KEGG's reference pathway by orthology. The organism may not use every step.
Class: Metabolism > Lipid metabolism

## Reactions
  Gangliotriaosylceramide-II3 sulfate => Lactosylceramide sulfate. Gangliotriaosylceramide-II3 sulfate + H2O <=> Lactosylceramide sulfate + N-Acetyl-D-galactosamine (R12963, EC 3.2.1.52). Catalysed by hexosaminidase: XFLM_03575.
  Globoside => alpha-D-Galactosyl-(1->4)-beta-D-galactosyl-(1->4)-beta-D-glucosyl-(1<->1)-ceramide. alpha-D-Galactosyl-(1->4)-beta-D-galactosyl-(1->4)-beta-D-glucosyl-(1<->1)-ceramide + N-Acetyl-D-galactosamine <=> Globoside + H2O (R04184, EC 3.2.1.52). Catalysed by hexosaminidase: XFLM_03575.
  N-Acetyl-D-galactosaminyl-(N-acetylneuraminyl)-D-galactosyl-D-glucosylceramide => GM3. N-Acetyl-D-galactosaminyl-(N-acetylneuraminyl)-D-galactosyl-D-glucosylceramide + H2O <=> GM3 + N-Acetyl-D-galactosamine (R04586, EC 3.2.1.52). Catalysed by hexosaminidase: XFLM_03575.
  GA2 => Lactosylceramide. GA2 + H2O <=> Lactosylceramide + N-Acetyl-D-galactosamine (R03492, EC 3.2.1.52). Catalysed by hexosaminidase: XFLM_03575.
